Carbon metabolism - Tachyglossus aculeatus (Australian echidna)
KEGG pathway tacu01200
Organism: Tachyglossus aculeatus (Australian echidna) (Eukaryotes > Animals > Mammals > Monotremata)
The steps and any description are KEGG's general ones. This genome's genes are matched to them by orthology.
Only part of this genome's gene assignments is listed here.
Class: Pathway map

Pentose phosphate pathway (Pentose phosphate cycle) (module M00004, complete in this genome)
1. beta-D-Glucose 6-phosphate => D-Glucono-1,5-lactone 6-phosphate. beta-D-Glucose 6-phosphate + NADP+ <=> D-Glucono-1,5-lactone 6-phosphate + NADPH + H+ (R02736, EC 1.1.1.363, 1.1.1.49). Catalysed by glucose-6-phosphate 1-dehydrogenase: G6PD (119929907); hexose-6-phosphate dehydrogenase: H6PD (119928944). Alternatively: beta-D-Glucose 6-phosphate + NAD+ <=> D-Glucono-1,5-lactone 6-phosphate + NADH + H+ (R10907, EC 1.1.1.363). Catalysed by glucose-6-phosphate 1-dehydrogenase: G6PD.
2. D-Glucono-1,5-lactone 6-phosphate => 6-Phospho-D-gluconate. D-Glucono-1,5-lactone 6-phosphate + H2O <=> 6-Phospho-D-gluconate (R02035, EC 3.1.1.31). Catalysed by 6-phosphogluconolactonase: PGLS (119949691); hexose-6-phosphate dehydrogenase: H6PD.
3. 6-Phospho-D-gluconate => D-Ribulose 5-phosphate. 6-Phospho-D-gluconate + NADP+ <=> D-Ribulose 5-phosphate + CO2 + NADPH + H+ (R01528, EC 1.1.1.44). Catalysed by 6-phosphogluconate dehydrogenase: PGD (119928355). Alternatively: 6-Phospho-D-gluconate + NAD+ <=> D-Ribulose 5-phosphate + CO2 + NADH + H+ (R10221, EC 1.1.1.343). Catalysed by 6-phosphogluconate dehydrogenase: PGD.
4. D-Ribulose 5-phosphate <=> D-Xylulose 5-phosphate (R01529, EC 5.1.3.1). Catalysed by ribulose-phosphate 3-epimerase: RPE (119945381).
5. From the product of step 3: D-Ribulose 5-phosphate <=> D-Ribose 5-phosphate. D-Ribose 5-phosphate <=> D-Ribulose 5-phosphate (R01056, EC 5.3.1.6). Catalysed by ribose 5-phosphate isomerase A: RPIA (119933359).
6. D-Ribose 5-phosphate + D-Xylulose 5-phosphate <=> Sedoheptulose 7-phosphate + D-Glyceraldehyde 3-phosphate. Sedoheptulose 7-phosphate + D-Glyceraldehyde 3-phosphate <=> D-Ribose 5-phosphate + D-Xylulose 5-phosphate (R01641, EC 2.2.1.1). Catalysed by transketolase: TKTL1 (119929760), TKT (119950450).
7. Sedoheptulose 7-phosphate + D-Glyceraldehyde 3-phosphate <=> D-Erythrose 4-phosphate + D-Fructose 6-phosphate (R08575, EC 2.2.1.2). Catalysed by transaldolase: TALDO1 (119943382).
8. D-Erythrose 4-phosphate + D-Xylulose 5-phosphate <=> D-Fructose 6-phosphate + D-Glyceraldehyde 3-phosphate. D-Fructose 6-phosphate + D-Glyceraldehyde 3-phosphate <=> D-Erythrose 4-phosphate + D-Xylulose 5-phosphate (R01067, EC 2.2.1.1). Catalysed by transketolase: TKTL1, TKT.
9. D-Fructose 6-phosphate <=> alpha-D-Glucose 6-phosphate. alpha-D-Glucose 6-phosphate <=> D-Fructose 6-phosphate (R13199, EC 5.3.1.9). Catalysed by glucose-6-phosphate isomerase: GPI (119934272).
10. alpha-D-Glucose 6-phosphate <=> beta-D-Glucose 6-phosphate (R02739, EC 5.3.1.9). Catalysed by glucose-6-phosphate isomerase: GPI.

Glycolysis (Embden-Meyerhof pathway), glucose => pyruvate (module M00001, complete in this genome)
1. alpha-D-Glucose => alpha-D-Glucose 6-phosphate. ATP + alpha-D-Glucose <=> ADP + alpha-D-Glucose 6-phosphate (R01786, EC 2.7.1.1, 2.7.1.2). Catalysed by hexokinase: HK1 (119925469), HKDC1 (119925527), 119928684, HK3 (119949363); glucokinase: GCK (119934110). Alternatively: alpha-D-Glucose + ADP <=> alpha-D-Glucose 6-phosphate + AMP (R09085, EC 2.7.1.147). Catalysed by ADP-dependent glucokinase: ADPGK (119928278).
2. alpha-D-Glucose 6-phosphate <=> D-Fructose 6-phosphate. Reaction R13199 (GPI), as in step 9 of module M00004.
3. D-Fructose 6-phosphate => D-Fructose 1,6-bisphosphate. ATP + D-Fructose 6-phosphate <=> ADP + D-Fructose 1,6-bisphosphate (R00756, EC 2.7.1.11). Catalysed by 6-phosphofructokinase 1: PFKL (119930536), PFKM (119933213), PFKP (119936403).
4. D-Fructose 1,6-bisphosphate <=> Glycerone phosphate + D-Glyceraldehyde 3-phosphate (R01068, EC 4.1.2.13). Catalysed by fructose-bisphosphate aldolase, class I: ALDOC (119939248), ALDOA (119942601), ALDOB (119948006).
5. Glycerone phosphate <=> D-Glyceraldehyde 3-phosphate. D-Glyceraldehyde 3-phosphate <=> Glycerone phosphate (R01015, EC 5.3.1.1). Catalysed by triosephosphate isomerase (TIM): TPI1 (119946592).
6. D-Glyceraldehyde 3-phosphate <=> 3-Phospho-D-glyceroyl phosphate. D-Glyceraldehyde 3-phosphate + Orthophosphate + NAD+ <=> 3-Phospho-D-glyceroyl phosphate + NADH + H+ (R01061, EC 1.2.1.12). Catalysed by glyceraldehyde 3-phosphate dehydrogenase (phosphorylating): GAPDH (119946635).
7. 3-Phospho-D-glyceroyl phosphate <=> 3-Phospho-D-glycerate. ATP + 3-Phospho-D-glycerate <=> ADP + 3-Phospho-D-glyceroyl phosphate (R01512, EC 2.7.2.3). Catalysed by phosphoglycerate kinase: PGK1 (119929679).
8. 3-Phospho-D-glycerate <=> 2-Phospho-D-glycerate. 2-Phospho-D-glycerate <=> 3-Phospho-D-glycerate (R01518, EC 5.4.2.11). Catalysed by 2,3-bisphosphoglycerate-dependent phosphoglycerate mutase: PGAM1 (119925602), PGAM2 (119934424).
9. 2-Phospho-D-glycerate <=> Phosphoenolpyruvate. 2-Phospho-D-glycerate <=> Phosphoenolpyruvate + H2O (R00658, EC 4.2.1.11). Catalysed by enolase 1/2/3: ENO1 (119928235), ENO2 (119946621), ENO3 (119947053); enolase 4: ENO4 (119938705).
10. Phosphoenolpyruvate => Pyruvate. ATP + Pyruvate <=> ADP + Phosphoenolpyruvate (R00200, EC 2.7.1.40). Catalysed by pyruvate kinase: PKM (119928616); pyruvate kinase isozymes R/L: PKLR (119947022).

Citrate cycle (TCA cycle, Krebs cycle) (module M00009, complete in this genome)
1. Acetyl-CoA + Oxaloacetate <=> Citrate. Citrate + CoA <=> Acetyl-CoA + H2O + Oxaloacetate (R00351, EC 2.3.3.1). Catalysed by citrate synthase: CS (119933337).
2. Citrate => Isocitrate. Citrate <=> cis-Aconitate + H2O (R01325, EC 4.2.1.3). Catalysed by aconitate hydratase: ACO2 (119936792), ACO1 (119947807). Then: Isocitrate <=> cis-Aconitate + H2O (R01900, EC 4.2.1.3). Catalysed by aconitate hydratase: ACO2, ACO1. Alternatively: Citrate <=> Isocitrate (R01324, EC 4.2.1.3). Catalysed by aconitate hydratase: ACO2, ACO1.
3. Isocitrate => 2-Oxoglutarate. Isocitrate + NADP+ <=> Oxalosuccinate + NADPH + H+ (R01899, EC 1.1.1.42). Catalysed by isocitrate dehydrogenase: IDH1 (119945398), IDH2 (119946017). Then: Oxalosuccinate <=> 2-Oxoglutarate + CO2 (R00268, EC 1.1.1.42). Catalysed by isocitrate dehydrogenase: IDH1, IDH2. Alternatively: Isocitrate + NADP+ <=> 2-Oxoglutarate + CO2 + NADPH + H+ (R00267, EC 1.1.1.42). Catalysed by isocitrate dehydrogenase: IDH1, IDH2. Alternatively: Isocitrate + NAD+ <=> 2-Oxoglutarate + CO2 + NADH + H+ (R00709, EC 1.1.1.41). Catalysed by isocitrate dehydrogenase (NAD+): IDH3B (119926504), IDH3G (119930034), IDH3A (119945926).
4. 2-Oxoglutarate + Enzyme N6-(lipoyl)lysine => [Dihydrolipoyllysine-residue succinyltransferase] S-succinyldihydrolipoyllysine. 2-Oxoglutarate + Thiamin diphosphate <=> 3-Carboxy-1-hydroxypropyl-ThPP + CO2 (R00621, EC 1.2.4.2). Catalysed by 2-oxoglutarate dehydrogenase E1 component: OGDHL (119925695), OGDH (119934044). Then: 3-Carboxy-1-hydroxypropyl-ThPP + Enzyme N6-(lipoyl)lysine <=> [Dihydrolipoyllysine-residue succinyltransferase] S-succinyldihydrolipoyllysine + Thiamin diphosphate (R03316, EC 1.2.4.2). Catalysed by 2-oxoglutarate dehydrogenase E1 component: OGDHL, OGDH. Alternatively: 2-Oxoglutarate + Enzyme N6-(lipoyl)lysine <=> [Dihydrolipoyllysine-residue succinyltransferase] S-succinyldihydrolipoyllysine + CO2 (R01700, EC 1.2.4.2). Catalysed by 2-oxoglutarate dehydrogenase E1 component: OGDHL, OGDH.
5. [Dihydrolipoyllysine-residue succinyltransferase] S-succinyldihydrolipoyllysine => Succinyl-CoA + Enzyme N6-(dihydrolipoyl)lysine. Succinyl-CoA + Enzyme N6-(dihydrolipoyl)lysine <=> CoA + [Dihydrolipoyllysine-residue succinyltransferase] S-succinyldihydrolipoyllysine (R02570, EC 2.3.1.61). Catalysed by 2-oxoglutarate dehydrogenase E2 component (dihydrolipoamide succinyltransferase): DLST (119944678).
6. Enzyme N6-(dihydrolipoyl)lysine => Enzyme N6-(lipoyl)lysine. Enzyme N6-(dihydrolipoyl)lysine + NAD+ <=> Enzyme N6-(lipoyl)lysine + NADH + H+ (R07618, EC 1.8.1.4). Catalysed by dihydrolipoyl dehydrogenase: DLD (119920945).
7. Succinyl-CoA <=> Succinate. GTP + Succinate + CoA <=> GDP + Orthophosphate + Succinyl-CoA (R00432, EC 6.2.1.4). Catalysed by succinyl-CoA synthetase alpha subunit: SUCLG1 (119933352); succinyl-CoA synthetase beta subunit: SUCLA2 (119941550), SUCLG2 (119950394). Alternatively: ITP + Succinate + CoA <=> IDP + Orthophosphate + Succinyl-CoA (R00727, EC 6.2.1.4). Catalysed by succinyl-CoA synthetase alpha subunit: SUCLG1; succinyl-CoA synthetase beta subunit: SUCLA2, SUCLG2.
8. Succinate <=> Fumarate. Quinone + Succinate <=> Hydroquinone + Fumarate (R02164, EC 1.3.5.1). Catalysed by succinate dehydrogenase (ubiquinone) flavoprotein subunit: SDHA (119949231); succinate dehydrogenase (ubiquinone) iron-sulfur subunit: SDHB (119928704); succinate dehydrogenase (ubiquinone) cytochrome b560 subunit: SDHC (119947106); succinate dehydrogenase (ubiquinone) membrane anchor subunit: SDHD (119934483).
9. Fumarate <=> (S)-Malate. (S)-Malate <=> Fumarate + H2O (R01082, EC 4.2.1.2). Catalysed by fumarate hydratase, class II: FH (119940931).
10. (S)-Malate <=> Oxaloacetate. (S)-Malate + NAD+ <=> Oxaloacetate + NADH + H+ (R00342, EC 1.1.1.37). Catalysed by malate dehydrogenase: MDH1 (119932451); malate dehydrogenase: MDH2 (119939502).

Glycine cleavage system (module M00621, complete in this genome)
1. Glycine + Lipoylprotein <=> [Protein]-S8-aminomethyldihydrolipoyllysine + CO2 (R03425, EC 1.4.4.2). Catalysed by glycine cleavage system P protein (glycine dehydrogenase): GLDC (119948052).
2. [Protein]-S8-aminomethyldihydrolipoyllysine + Tetrahydrofolate <=> Dihydrolipoylprotein + 5,10-Methylenetetrahydrofolate + Ammonia (R04125, EC 2.1.2.10). Catalysed by glycine cleavage system T protein (aminomethyltransferase): AMT (119950205).
3. Dihydrolipoylprotein => Lipoylprotein. Dihydrolipoylprotein + NAD+ <=> Lipoylprotein + NADH + H+ (R03815, EC 1.8.1.4). Catalysed by dihydrolipoyl dehydrogenase: DLD.
4. From the substrate of step 2: Glycine + Tetrahydrofolate => Ammonia + 5,10-Methylenetetrahydrofolate. Glycine + Tetrahydrofolate + NAD+ <=> 5,10-Methylenetetrahydrofolate + Ammonia + CO2 + NADH + H+ (R01221, EC 1.4.1.27). Catalysed by glycine cleavage system P protein (glycine dehydrogenase): GLDC; dihydrolipoyl dehydrogenase: DLD; glycine cleavage system T protein (aminomethyltransferase): AMT; glycine cleavage system H protein: GCSH (119935175).

Serine biosynthesis, glycerate-3P => serine (module M00020, complete in this genome)
1. 3-Phospho-D-glycerate => 3-Phosphonooxypyruvate. 3-Phospho-D-glycerate + NAD+ <=> 3-Phosphonooxypyruvate + NADH + H+ (R01513, EC 1.1.1.95). Catalysed by D-3-phosphoglycerate dehydrogenase / 2-oxoglutarate reductase: PHGDH (119938499).
2. 3-Phosphonooxypyruvate => O-Phospho-L-serine. O-Phospho-L-serine + 2-Oxoglutarate <=> 3-Phosphonooxypyruvate + L-Glutamate (R04173, EC 2.6.1.52). Catalysed by phosphoserine aminotransferase: PSAT1 (119947992).
3. O-Phospho-L-serine => L-Serine. O-Phospho-L-serine + H2O <=> L-Serine + Orthophosphate (R00582, EC 3.1.3.3). Catalysed by phosphoserine phosphatase: PSPH (119939720).

Propanoyl-CoA metabolism, propanoyl-CoA => succinyl-CoA (module M00741, complete in this genome)
1. Propanoyl-CoA => (S)-Methylmalonyl-CoA. ATP + Propanoyl-CoA + HCO3- <=> ADP + Orthophosphate + (S)-Methylmalonyl-CoA (R01859, EC 6.4.1.3). Catalysed by propionyl-CoA carboxylase alpha subunit: PCCA (119939407); propionyl-CoA carboxylase beta subunit: PCCB (119926466).
2. (S)-Methylmalonyl-CoA => (R)-Methylmalonyl-CoA. (R)-Methylmalonyl-CoA <=> (S)-Methylmalonyl-CoA (R02765, EC 5.1.99.1). Catalysed by methylmalonyl-CoA/ethylmalonyl-CoA epimerase: MCEE (119928459).
3. (R)-Methylmalonyl-CoA <=> Succinyl-CoA (R00833, EC 5.4.99.2). Catalysed by methylmalonyl-CoA mutase: MMUT (119932479).

Photorespiration (module M00532, partly present)
1. D-Ribulose 1,5-bisphosphate => 2-Phosphoglycolate + 3-Phospho-D-glycerate. Reaction R03140.
2. 2-Phosphoglycolate => Glycolate. 2-Phosphoglycolate + H2O <=> Glycolate + Orthophosphate (R01334, EC 3.1.3.18). Catalysed by phosphoglycolate phosphatase: PGP (119942782).
3. Glycolate + Oxygen <=> Glyoxylate + Hydrogen peroxide (R00475, EC 1.1.3.15). Catalysed by (S)-2-hydroxy-acid oxidase: HAO1 (119932331), HAO2 (119938625).
4. Hydrogen peroxide => Oxygen. 2 Hydrogen peroxide <=> Oxygen + 2 H2O (R00009, EC 1.11.1.6). Catalysed by catalase: CAT (119943317).
5. From the product of step 3: Glyoxylate + L-Glutamate => 2-Oxoglutarate + Glycine. Glycine + 2-Oxoglutarate <=> Glyoxylate + L-Glutamate (R00372, EC 2.6.1.44). Catalysed by alanine-glyoxylate transaminase / (R)-3-amino-2-methylpropionate-pyruvate transaminase: AGXT2 (119925609); alanine-glyoxylate transaminase / serine-glyoxylate transaminase / serine-pyruvate transaminase: AGXT (119930931).
Alternative to step 5: Glyoxylate => Glycine. L-Alanine + Glyoxylate <=> Pyruvate + Glycine (R00369, EC 2.6.1.44). Catalysed by alanine-glyoxylate transaminase / (R)-3-amino-2-methylpropionate-pyruvate transaminase: AGXT2; alanine-glyoxylate transaminase / serine-glyoxylate transaminase / serine-pyruvate transaminase: AGXT.
6. Glycine => L-Serine. 5,10-Methylenetetrahydrofolate + Glycine + H2O <=> Tetrahydrofolate + L-Serine (R00945, EC 2.1.2.1). Catalysed by glycine hydroxymethyltransferase: SHMT2 (119933158), SHMT1 (119942761).
7. L-Serine + Glyoxylate <=> Hydroxypyruvate + Glycine (R00588, EC 2.6.1.45). Catalysed by alanine-glyoxylate transaminase / serine-glyoxylate transaminase / serine-pyruvate transaminase: AGXT.
8. Hydroxypyruvate => D-Glycerate. Reaction R01388 or R01392.
9. D-Glycerate => 3-Phospho-D-glycerate. Reaction R01514.
10. From the product of step 7: Glycine => Ammonia. Reaction R01221 (GLDC, DLD, AMT, GCSH), as in step 4 of module M00621.

Malonate semialdehyde pathway, propanoyl-CoA => acetyl-CoA (module M00013, partly present)
1. Propanoyl-CoA => Propenoyl-CoA. Electron-transferring flavoprotein + Propanoyl-CoA <=> Reduced electron-transferring flavoprotein + Propenoyl-CoA (R04432, EC 1.3.8.1). Catalysed by butyryl-CoA dehydrogenase: ACADS (119942723). Alternatively: Propanoyl-CoA + Oxygen <=> Propenoyl-CoA + Hydrogen peroxide (R12356, EC 1.3.3.6). Catalysed by acyl-CoA oxidase: ACOX1 (119922073), ACOX3 (119927255).
2. Propenoyl-CoA => 3-Hydroxypropionyl-CoA. 3-Hydroxypropionyl-CoA <=> Propenoyl-CoA + H2O (R03045, EC 4.2.1.17). Catalysed by enoyl-CoA hydratase: ECHS1 (119925727).
3. 3-Hydroxypropionyl-CoA => 3-Hydroxypropanoate. Reaction R03158.
4. 3-Hydroxypropanoate => 3-Oxopropanoate. Reaction R01608.
5. 3-Oxopropanoate => Acetyl-CoA. 3-Oxopropanoate + CoA + NAD+ <=> Acetyl-CoA + CO2 + NADH + H+ (R00705, EC 1.2.1.18, 1.2.1.27). Catalysed by malonate-semialdehyde dehydrogenase (acetylating) / methylmalonate-semialdehyde dehydrogenase: ALDH6A1 (119944546). Alternatively: 3-Oxopropanoate + CoA + NADP+ <=> Acetyl-CoA + CO2 + NADPH + H+ (R00706, EC 1.2.1.18). Catalysed by malonate-semialdehyde dehydrogenase (acetylating) / methylmalonate-semialdehyde dehydrogenase: ALDH6A1.

C4-dicarboxylic acid cycle, NAD - malic enzyme type (module M00171, partly present)
1. Phosphoenolpyruvate => Oxaloacetate. Reaction R00345.
2. Oxaloacetate <=> L-Aspartate. L-Aspartate + 2-Oxoglutarate <=> Oxaloacetate + L-Glutamate (R00355, EC 2.6.1.1). Catalysed by aspartate aminotransferase, cytoplasmic: GOT1 (119925691), GOT1L1 (119928655); aspartate aminotransferase, mitochondrial: GOT2 (119934605).
3. L-Aspartate <=> Oxaloacetate. Reaction R00355 (GOT1, GOT1L1, GOT2), as in step 2 of module M00171.
4. Oxaloacetate <=> (S)-Malate. Reaction R00342 (MDH1, MDH2), as in step 10 of module M00009.
5. (S)-Malate <=> Pyruvate. (S)-Malate + NAD+ <=> Pyruvate + CO2 + NADH + H+ (R00214, EC 1.1.1.38). Catalysed by malate dehydrogenase (oxaloacetate-decarboxylating): ME2 (119925476).
6. Pyruvate <=> L-Alanine. L-Alanine + 2-Oxoglutarate <=> Pyruvate + L-Glutamate (R00258, EC 2.6.1.2). Catalysed by alanine transaminase: GPT2 (119935068), 119939952, GPT (119940375).
7. L-Alanine <=> Pyruvate. Reaction R00258 (GPT2, 119939952, GPT), as in step 6 of module M00171.
8. Pyruvate => Phosphoenolpyruvate. Reaction R00206.

Further reactions
Crotonoyl-CoA <=> (S)-3-Hydroxybutanoyl-CoA. (S)-3-Hydroxybutanoyl-CoA <=> Crotonoyl-CoA + H2O (R03026, EC 4.2.1.17). Catalysed by enoyl-CoA hydratase: ECHS1.
Acetoacetyl-CoA <=> Acetyl-CoA. 2 Acetyl-CoA <=> CoA + Acetoacetyl-CoA (R00238, EC 2.3.1.9). Catalysed by acetyl-CoA C-acetyltransferase: ACAT1 (119941201), ACAT2 (119945210).
(2S)-Ethylmalonyl-CoA <=> (2R)-Ethylmalonyl-CoA (R09979, EC 5.1.99.1). Catalysed by methylmalonyl-CoA/ethylmalonyl-CoA epimerase: MCEE.
D-Erythrose 4-phosphate + Glycerone phosphate => Sedoheptulose 1,7-bisphosphate. Sedoheptulose 1,7-bisphosphate <=> Glycerone phosphate + D-Erythrose 4-phosphate (R01829, EC 4.1.2.13). Catalysed by fructose-bisphosphate aldolase, class I: ALDOC, ALDOA, ALDOB.
D-Glycerate => 2-Phospho-D-glycerate. D-Glycerate + ATP <=> 2-Phospho-D-glycerate + ADP (R08572, EC 2.7.1.165). Catalysed by glycerate 2-kinase: GLYCTK (119949410).
Acetate => Acetyl-CoA. ATP + Acetate + CoA <=> AMP + Diphosphate + Acetyl-CoA (R00235, EC 6.2.1.1). Catalysed by acetyl-CoA synthetase: ACSS1 (119932063), ACSS2 (119937711).
Glycerone => Glycerone phosphate. ATP + Glycerone <=> ADP + Glycerone phosphate (R01011, EC 2.7.1.29). Catalysed by triose/dihydroxyacetone kinase / FAD-AMP lyase (cyclizing): TKFC (119943424).
(S)-Malate <=> Pyruvate + CO2. (S)-Malate + NADP+ <=> Pyruvate + CO2 + NADPH + H+ (R00216, EC 1.1.1.40). Catalysed by malate dehydrogenase (oxaloacetate-decarboxylating)(NADP+): ME1 (119940840), ME3 (119941307).
D-Ribose 5-phosphate <=> 5-Phospho-alpha-D-ribose 1-diphosphate. ATP + D-Ribose 5-phosphate <=> AMP + 5-Phospho-alpha-D-ribose 1-diphosphate (R01049, EC 2.7.6.1). Catalysed by ribose-phosphate pyrophosphokinase: PRPS1 (119929741), PRPS2 (119937697).
2-Oxoglutarate <=> L-Glutamate. L-Glutamate + NADP+ + H2O <=> 2-Oxoglutarate + Ammonia + NADPH + H+ (R00248, EC 1.4.1.3). Catalysed by glutamate dehydrogenase (NAD(P)+): GLUD1 (119925298).
Pyruvate => Acetyl-CoA. Pyruvate + CoA + NAD+ <=> Acetyl-CoA + CO2 + NADH + H+ (R00209, EC 1.2.1.104). Catalysed by pyruvate dehydrogenase E1 component subunit alpha: PDHA1 (119937518); pyruvate dehydrogenase E1 component subunit beta: PDHB (119950129); dihydrolipoyl dehydrogenase: DLD; pyruvate dehydrogenase E2 component (dihydrolipoyllysine-residue acetyltransferase): DLAT (119934744).
Butanoyl-CoA => Crotonoyl-CoA. Butanoyl-CoA + FAD <=> FADH2 + Crotonoyl-CoA (R01175, EC 1.3.3.6, 1.3.8.1). Catalysed by acyl-CoA oxidase: ACOX1, ACOX3; butyryl-CoA dehydrogenase: ACADS.
2-Oxoglutarate => Succinyl-CoA. 2-Oxoglutarate + CoA + NAD+ <=> Succinyl-CoA + CO2 + NADH + H+ (R08549, EC 1.2.1.105). Catalysed by 2-oxoglutarate dehydrogenase E1 component: OGDHL, OGDH; dihydrolipoyl dehydrogenase: DLD; 2-oxoglutarate dehydrogenase E2 component (dihydrolipoamide succinyltransferase): DLST.
alpha-D-Glucose 6-phosphate <=> beta-D-Fructose 6-phosphate (R02740, EC 5.3.1.9). Catalysed by glucose-6-phosphate isomerase: GPI.
L-Serine => Ammonia + Pyruvate. L-Serine <=> Pyruvate + Ammonia (R00220, EC 4.3.1.17, 4.3.1.19). Catalysed by threonine dehydratase: 119925646; L-serine/L-threonine ammonia-lyase: SDSL (119942715), SDS (119942716).
Ammonia => Carbamoyl phosphate. 2 ATP + Ammonia + CO2 + H2O <=> 2 ADP + Orthophosphate + Carbamoyl phosphate (R00149, EC 6.3.4.16). Catalysed by carbamoyl-phosphate synthase (ammonia): CPS1 (119930485).
D-Gluconic acid => 6-Phospho-D-gluconate. ATP + D-Gluconic acid <=> ADP + 6-Phospho-D-gluconate (R01737, EC 2.7.1.12). Catalysed by gluconokinase: IDNK (119948076).
Formaldehyde => Formate. S-Formylglutathione + H2O <=> Formate + Glutathione (R00527, EC 3.1.2.12). Catalysed by S-formylglutathione hydrolase: ESD (119941209).
Formaldehyde => Formate. S-(Hydroxymethyl)glutathione + NAD+ <=> S-Formylglutathione + NADH + H+ (R06983, EC 1.1.1.284). Catalysed by S-(hydroxymethyl)glutathione dehydrogenase / alcohol dehydrogenase: 119947646.
D-Glucono-1,5-lactone => D-Gluconic acid. D-Glucono-1,5-lactone + H2O <=> D-Gluconic acid (R01519, EC 3.1.1.17). Catalysed by gluconolactonase: RGN (119937640).

Modules complete in this genome
Serine biosynthesis, glycerate-3P => serine (M00020)
Citrate cycle, first carbon oxidation, oxaloacetate => 2-oxoglutarate (M00010)
Citrate cycle, second carbon oxidation, 2-oxoglutarate => oxaloacetate (M00011)
Glycolysis, core module involving three-carbon compounds (M00002)
Pentose phosphate pathway (Pentose phosphate cycle) (M00004)
PRPP biosynthesis, ribose-5P => PRPP (M00005)
Pentose phosphate pathway, oxidative phase, glucose-6P => ribulose-5P (M00006)
Glycolysis (Embden-Meyerhof pathway), glucose => pyruvate (M00001)
Pentose phosphate pathway, non-oxidative phase, fructose-6P => ribose-5P (M00007)
Citrate cycle (TCA cycle, Krebs cycle) (M00009)
Propanoyl-CoA metabolism, propanoyl-CoA => succinyl-CoA (M00741)
Glycine cleavage system (M00621)
Pyruvate oxidation, pyruvate => acetyl-CoA (M00307)
